Porphyrin and chlorophyll metabolism in Archangium gephyra
Subsystem of KBase model GCF_001027285.1, a genome-scale metabolic model of Archangium gephyra. It holds 22 reactions and 16 genes.
The model file names no subsystems; reactions are grouped by the subsystem or pathway that their identifiers have in BiGG, VMH, KEGG or MetaCyc, so a group may be only a fragment of its pathway.

reaction | equation | compartment | EC | gene rule | PMID
rxn03384_c0: Uroporphyrinogen I carboxy-lyase | 4 H+ + UroporphyrinogenI ⇌ 4 CO2 + CoproporphyrinogenI | cytosol | 4.1.1.37 | AA314_RS17105 | -
rxn00029_c0: 5-aminolevulinate hydro-lyase (adding 5-aminolevulinate and cyclizing; porphobilinogen-forming) | 2 5-Aminolevulinate → 2 H2O + H+ + Porphobilinogen | cytosol | 4.2.1.24 | AA314_RS29470 | -
rxn00060_c0: porphobilinogen:(4-[2-carboxyethyl]-3-[carboxymethyl]pyrrol-2-yl)methyltransferase (hydrolysing) | H2O + 4 Porphobilinogen → 4 NH3 + Hydroxymethylbilane | cytosol | 2.5.1.61, 4.3.1.8 | AA314_RS34725 | -
rxn02264_c0: Hydroxymethylbilane hydro-lyase(cyclizing) | Hydroxymethylbilane ⇌ H2O + UroporphyrinogenIII | cytosol | 4.2.1.75 | AA314_RS34710 | -
rxn02288_c0: Uroporphyrinogen-III carboxy-lyase | 4 H+ + UroporphyrinogenIII ⇌ 4 CO2 + CoproporphyrinogenIII | cytosol | 4.1.1.37 | AA314_RS17105 | -
rxn04704_c0: coproporphyrinogen-III:S-adenosyl-L-methionine oxidoreductase(decarboxylating) | 2 S-Adenosyl-L-methionine + CoproporphyrinogenIII ⇌ 2 CO2 + 2 L-Methionine + ProtoporphyrinogenIX + 2 5'-Deoxyadenosine | cytosol | 1.3.98.3, 1.3.99.22 | AA314_RS16795 | -
rxn02303_c0: Coproporphyrinogen:oxygen oxidoreductase(decarboxylating) | O2 + 2 H+ + CoproporphyrinogenIII ⇌ 2 H2O + 2 CO2 + ProtoporphyrinogenIX | cytosol | 1.3.3.3 | AA314_RS46290 | -
rxn02304_c0: Protoporphyrinogen-IX:oxygen oxidoreductase | 3 O2 + 2 ProtoporphyrinogenIX ⇌ 6 H2O + 2 Protoporphyrin | cytosol | 1.3.3.4 | AA314_RS12540 | -
rxn00224_c0: protoheme ferro-lyase (protoporphyrin-forming) | Protoporphyrin + Fe2+ ⇌ Heme + 2 H+ | cytosol | 4.99.1.1 | AA314_RS14920 | -
rxn08707_c0: protoheme IX farnesyltransferase | H2O + Heme + Farnesyldiphosphate ⇌ PPi + H+ + hemeO | cytosol | 2.5.1.- | AA314_RS17430 | -
rxn01629_c0: (S)-4-Amino-5-oxopentanoate 4,5-aminomutase | 5-Aminolevulinate ⇌ L-Glutamate1-semialdehyde | cytosol | 5.4.3.8 | AA314_RS05820 | -
rxn06591_c0: L-glutamate-semialdehyde: NADP+ oxidoreductase(L-glutamyl-tRNA(Glu)-forming) | NADPH + H+ + L-Glutamyl-tRNA-Glu ⇌ NADP + L-Glutamate1-semialdehyde + tRNA-Glu | cytosol | 1.2.1.70 | AA314_RS15035 and AA314_RS34730 | -
rxn06937_c0: L-Glutamate:tRNA(Glu) ligase (AMP-forming) | ATP + L-Glutamate + tRNA-Glu → PPi + AMP + H+ + L-Glutamyl-tRNA-Glu | cytosol | 6.1.1.17, 6.1.1.24 | AA314_RS34565 | -
rxn00056_c0: Fe(II):oxygen oxidoreductase | O2 + 4 H+ + 4 Fe2+ ⇌ 2 H2O + 4 fe3 | cytosol | 1.16.3.1 | AA314_RS08925 and AA314_RS15145 | -
rxn02897_c0: Nicotinate-nucleotide:dimethylbenzimidazole phospho-D-ribosyltransferase | Nicotinate ribonucleotide + Dimethylbenzimidazole → H+ + Niacin + alpha-Ribazole 5'-phosphate | cytosol | 2.4.2.21 | - | -
rxn03150_c0: alpha-ribazole 5-phosphate phosphatase | H2O + alpha-Ribazole 5'-phosphate → Phosphate + alpha-Ribazole | cytosol | 3.1.3.73 | AA314_RS45155 | -
rxn03538_c0: Adenosylcobalamin 5'-phosphate synthase | alpha-Ribazole + Adenosylcobinamide-GDP → H+ + GMP + Calomide | cytosol | 2.7.8.26 | - | -
rxn05029_c0: ATP:cobinamide Cobeta-adenosyltransferase | ATP + H+ + Cobinamide → Triphosphate + Adenosyl cobinamide | cytosol | 2.5.1.17 | - | -
rxn03536_c0: Adenosyl cobinamide kinase | ATP + Adenosyl cobinamide → ADP + H+ + Adenosyl cobinamide phosphate | cytosol | 2.7.1.156 | - | -
rxn03537_c0: Adenosyl cobinamide phosphate guanyltransferase | GTP + Adenosyl cobinamide phosphate → PPi + H+ + Adenosylcobinamide-GDP | cytosol | 2.7.7.62 | - | -
rxn02774_c0: S-Adenosyl-L-methionine:uroporphyrin-III C-methyltransferase | NAD + Precorrin 2 → NADH + 2 H+ + Sirohydrochlorin | cytosol | 1.3.1.76 | - | -
rxn02056_c0: S-Adenosyl-L-methionine:uroporphyrin-III C-methyltransferase | Sirohydrochlorin + Fe2+ → 2 H+ + Siroheme | cytosol | 4.99.1.4 | - | -